Exchange and demand reactions in an organism or community that the file does not name
Subsystem of CS_bin_14_pep (JianfengLiu1/Biohydrogen_GEMs_iMeta), a genome-scale metabolic model of an organism or community that the file does not name. It holds 4 reactions.

Boundary reactions, extracellular space, both ways: Trans 4 Hydroxy L proline; Acetoacetate; Cellobiose.
Boundary reactions, cytosol, leaves the system: Molybdate.